One subsystem of Lactobacillus pantheris DSM 15945 = JCM 12539 = NBRC 106106 (Tjmoutinho/Lactobacillus), a genome-scale metabolic model of Lacticaseibacillus pantheris DSM 15945 = JCM 12539 = NBRC 106106: 4 reactions and 4 genes.
The model file names no subsystems; reactions are grouped by the subsystem or pathway that their identifiers have in BiGG, VMH, KEGG or MetaCyc, so a group may be only a fragment of its pathway.

1. L-cysteinylglycine dipeptidase, EC 3.4.11.1, 3.4.11.2, 3.4.11.23
   H2O + Cys-Gly <=> Glycine + L-Cysteine  (cytosol)
   Genes: 1423783_._4_._peg_._1534 or 1423783_._4_._peg_._500

2. glutathione gamma-glutamylaminopeptidase, EC 2.3.2.2, 3.4.19.13
   L-Glutamate + Cys-Gly => H2O + GSH  (cytosol)

3. Glutathione:hydrogen-peroxide oxidoreductase, EC 1.11.1.9
   H2O2 + 2 GSH => 2 H2O + Oxidized glutathione  (cytosol)
   Genes: 1423783_._4_._peg_._2067 or 1423783_._4_._peg_._2067

4. Thiosulfate:thiol sulfurtransferase, EC 2.8.1.3
   2 GSH + H2S2O3 <=> H+ + Sulfite + Oxidized glutathione + H2S  (cytosol)
   Genes: 1423783_._4_._peg_._1850

Genes: 1423783_._4_._peg_._1534, 1423783_._4_._peg_._500, 1423783_._4_._peg_._2067, 1423783_._4_._peg_._1850

Subsystem: Glutathione metabolism